Ascorbate and aldarate metabolism in Klebsiella oxytoca KCTC 1686
Subsystem of AGORA2 Klebsiella oxytoca KCTC 1686, a genome-scale metabolic model of Klebsiella oxytoca KCTC 1686, version 2.01. It holds 7 reactions and 7 genes.
Reactions are grouped by the subsystem they have in other AGORA2 strains.

reaction | equation | compartment | EC | gene rule | PMID
AB14LACH: L-Arabinono-1,4-lactone lactonohydrolase | L-Arabinono-1,4-lactone + H2O ⇌ L-Arabinonate + H+ | cytoplasm | 3.1.1.15 | g.23273.CDS.4701 | -
ASCBPL: L-ascorbate 6-phosphate lactonase | L-ascorbate-6-phosphate + H2O → 3-keto-L-gulonate-6-phosphate + H+ | cytoplasm | 3.1.1.- | g.23273.CDS.1042 | -
GALCTD: galactarate dehydratase | D-Galactarate → 5-Dehydro-4-deoxy-D-glucarate + H2O | cytoplasm | 4.2.1.42 | g.23273.CDS.749 or g.23273.CDS.5492 | -
GLCRAL: 5-dehydro-4-deoxyglucarate aldolase | 5-Dehydro-4-deoxy-D-glucarate → 2-Hydroxy-3-oxopropanoate + Pyruvate | cytoplasm | 4.1.2.20 | g.23273.CDS.522 | -
2DH3DGLCA: 2-dehydro-3-deoxyglucarate aldolase (EC 4.1.2.20) | 2-Hydroxy-3-oxopropanoate + Pyruvate ⇌ 2-Dehydro-3-deoxy-D-glucarate | cytoplasm | 4.1.2.20 | g.23273.CDS.522 | -
GLCRD: glucarate dehydratase | D-glucarate(2-) → 5-Dehydro-4-deoxy-D-glucarate + H2O | cytoplasm | 4.2.1.40 | g.23273.CDS.524 or g.23273.CDS.394 | -
GLCRHL: D-glucarate hydro-lyase | D-glucarate(2-) → 2-Dehydro-3-deoxy-D-glucarate + H2O | cytoplasm | 4.2.1.40 | g.23273.CDS.524 or g.23273.CDS.394 | -